One subsystem of Gut microbiome atlas model msp_0734, a genome-scale metabolic model of Firmicutes bacterium CAG:555 (metagenomic species pangenome msp_0734): 19 reactions.
The model file names no subsystems; reactions are grouped by the subsystem or pathway that their identifiers have in BiGG, VMH, KEGG or MetaCyc, so a group may be only a fragment of its pathway.

1. pyruvate:thiamin diphosphate acetaldehydetransferase, EC 1.2.4.1, 2.2.1.6, 4.1.1.1
   Pyruvate + TPP + H+ -> CO2 + 2-Hydroxyethyl-ThPP  (cytosol)

2. ATP:oxaloacetate carboxy-lyase (transphosphorylating), EC 4.1.1.49
   ATP + Oxaloacetate + H+ -> ADP + CO2 + Phosphoenolpyruvate  (cytosol)

3. 2-Phospho-D-glycerate hydro-lyase, EC 4.2.1.11
   2-Phospho-D-glycerate <-> H2O + Phosphoenolpyruvate  (cytosol)

4. GTP:oxaloacetate carboxy-lyase (transphosphorylating), EC 4.1.1.32
   Oxaloacetate + GTP + H+ -> CO2 + GDP + Phosphoenolpyruvate  (cytosol)

5. ITP:oxaloacetate carboxy-lyase (transphosphorylating), EC 4.1.1.32
   Oxaloacetate + H+ + ITP -> CO2 + Phosphoenolpyruvate + IDP  (cytosol)

6. Ethanol:NAD+ oxidoreductase, EC 1.1.1.1, 1.1.1.71
   NAD + Ethanol <-> NADH + H+ + Acetaldehyde  (cytosol)

7. Acetaldehyde:NAD+ oxidoreductase, EC 1.2.1.3, 1.2.1.5
   H2O + NAD + Acetaldehyde -> NADH + Acetate + 2 H+  (cytosol)

8. alpha-D-Glucose 1-phosphate 1,6-phosphomutase, EC 5.4.2.2, 5.4.2.5
   Glucose-1-phosphate <-> D-glucose-6-phosphate  (cytosol)

9. alpha-D-Glucose 6-phosphate ketol-isomerase, EC 5.1.3.15, 5.3.1.9
   D-glucose-6-phosphate <-> beta-D-Glucose 6-phosphate  (cytosol)

10. beta-D-Glucose 6-phosphate ketol-isomerase, EC 5.3.1.9
   beta-D-Glucose 6-phosphate <-> D-fructose-6-phosphate  (cytosol)

11. D-Glyceraldehyde-3-phosphate ketol-isomerase, EC 5.3.1.1
   Glyceraldehyde3-phosphate <-> Glycerone-phosphate  (cytosol)

12. D-glyceraldehyde 3-phosphate:NADP+ oxidoreductase, EC 1.2.1.9
   H2O + NADP + Glyceraldehyde3-phosphate -> NADPH + 2 H+ + 3-Phosphoglycerate  (cytosol)

13. 2-Phospho-D-glycerate 2,3-phosphomutase, EC 5.4.2.1, 5.4.2.4
   2-Phospho-D-glycerate <-> 3-Phosphoglycerate  (cytosol)

14. D-Glyceraldehyde-3-phosphate:NAD+ oxidoreductase(phosphorylating), EC 1.2.1.12, 1.2.1.13, 1.2.1.59
   NAD + Phosphate + Glyceraldehyde3-phosphate <-> NADH + 1,3-Bisphospho-D-glycerate  (cytosol)

15. ATP:3-phospho-D-glycerate 1-phosphotransferase, EC 2.7.2.3
   ADP + 1,3-Bisphospho-D-glycerate -> ATP + H+ + 3-Phosphoglycerate  (cytosol)

16. alpha-D-Glucose 1-epimerase, EC 5.1.3.3
   D-Glucose <-> beta-D-Glucose  (cytosol)

17. ATP:D-glucose 6-phosphotransferase, EC 2.7.1.1, 2.7.1.2
   ATP + beta-D-Glucose -> ADP + beta-D-Glucose 6-phosphate  (cytosol)

18. pyruvate:ferredoxin 2-oxidoreductase (CoA-acetylating), EC 1.2.7.1
   CoA + Pyruvate + 2 Oxidizedferredoxin -> CO2 + Acetyl-CoA + 2 H+ + 2 Reducedferredoxin  (cytosol)

19. acetyl-CoA:enzyme N6-(dihydrolipoyl)lysine S-acetyltransferase, EC 2.3.1.12
   Acetyl-CoA + Dihydrolipoamide <-> CoA + S-Acetyldihydrolipoamide  (cytosol)

Subsystem: Glycolysis / Gluconeogenesis